# Purine metabolism - Burkholderia mallei NCTC 10229
KEGG pathway bml00230
Organism: Burkholderia mallei NCTC 10229 (Prokaryotes > Bacteria > Betaproteobacteria > Burkholderia)
Genes are placed on KEGG's reference pathway by orthology. The organism may not use every step.
Class: Metabolism > Nucleotide metabolism

## De novo purine biosynthesis, PRPP + glutamine => IMP (module M00048, complete in this genome)
1. 5-Phospho-alpha-D-ribose 1-diphosphate + L-Glutamine => 5-Phosphoribosylamine. 5-Phosphoribosylamine + Diphosphate + L-Glutamate <=> L-Glutamine + 5-Phospho-alpha-D-ribose 1-diphosphate + H2O (R01072, EC 2.4.2.14). Catalysed by amidophosphoribosyltransferase: purF (BMA10229_1864).
2. 5-Phosphoribosylamine => 5'-Phosphoribosylglycinamide. ATP + 5-Phosphoribosylamine + Glycine <=> ADP + Orthophosphate + 5'-Phosphoribosylglycinamide (R04144, EC 6.3.4.13). Catalysed by phosphoribosylamine---glycine ligase: purD (BMA10229_A0793).
3. 5'-Phosphoribosylglycinamide => 5'-Phosphoribosyl-N-formylglycinamide. 10-Formyltetrahydrofolate + 5'-Phosphoribosylglycinamide <=> Tetrahydrofolate + 5'-Phosphoribosyl-N-formylglycinamide (R04325, EC 2.1.2.2). Catalysed by phosphoribosylglycinamide formyltransferase 1: purN (BMA10229_A1031). Alternatively: Formate + ATP + 5'-Phosphoribosylglycinamide <=> ADP + Orthophosphate + 5'-Phosphoribosyl-N-formylglycinamide (R06974, EC 6.3.1.21). Catalysed by phosphoribosylglycinamide formyltransferase 2: purT (BMA10229_A0832).
4. 5'-Phosphoribosyl-N-formylglycinamide => 2-(Formamido)-N1-(5'-phosphoribosyl)acetamidine. ATP + 5'-Phosphoribosyl-N-formylglycinamide + L-Glutamine + H2O <=> ADP + Orthophosphate + 2-(Formamido)-N1-(5'-phosphoribosyl)acetamidine + L-Glutamate (R04463, EC 6.3.5.3). Catalysed by phosphoribosylformylglycinamidine synthase: purL (BMA10229_A3368).
5. 2-(Formamido)-N1-(5'-phosphoribosyl)acetamidine => Aminoimidazole ribotide. ATP + 2-(Formamido)-N1-(5'-phosphoribosyl)acetamidine <=> ADP + Orthophosphate + Aminoimidazole ribotide (R04208, EC 6.3.3.1). Catalysed by phosphoribosylformylglycinamidine cyclo-ligase: purM (BMA10229_A1088).
6. Aminoimidazole ribotide => 5-Carboxyamino-1-(5-phospho-D-ribosyl)imidazole. ATP + Aminoimidazole ribotide + HCO3- <=> ADP + Orthophosphate + 5-Carboxyamino-1-(5-phospho-D-ribosyl)imidazole (R07404, EC 6.3.4.18). Catalysed by 5-(carboxyamino)imidazole ribonucleotide synthase: purK (BMA10229_A2431).
7. 5-Carboxyamino-1-(5-phospho-D-ribosyl)imidazole <=> 1-(5-Phospho-D-ribosyl)-5-amino-4-imidazolecarboxylate (R07405, EC 5.4.99.18). Catalysed by 5-(carboxyamino)imidazole ribonucleotide mutase: purE (BMA10229_A2430).
8. 1-(5-Phospho-D-ribosyl)-5-amino-4-imidazolecarboxylate <=> 1-(5'-Phosphoribosyl)-5-amino-4-(N-succinocarboxamide)-imidazole. ATP + 1-(5-Phospho-D-ribosyl)-5-amino-4-imidazolecarboxylate + L-Aspartate <=> ADP + Orthophosphate + 1-(5'-Phosphoribosyl)-5-amino-4-(N-succinocarboxamide)-imidazole (R04591, EC 6.3.2.6). Catalysed by phosphoribosylaminoimidazole-succinocarboxamide synthase: purC (BMA10229_A2429).
9. 1-(5'-Phosphoribosyl)-5-amino-4-(N-succinocarboxamide)-imidazole <=> 1-(5'-Phosphoribosyl)-5-amino-4-imidazolecarboxamide. 1-(5'-Phosphoribosyl)-5-amino-4-(N-succinocarboxamide)-imidazole <=> Fumarate + 1-(5'-Phosphoribosyl)-5-amino-4-imidazolecarboxamide (R04559, EC 4.3.2.2). Catalysed by adenylosuccinate lyase: purB (BMA10229_A1216).
10. 1-(5'-Phosphoribosyl)-5-amino-4-imidazolecarboxamide => 1-(5'-Phosphoribosyl)-5-formamido-4-imidazolecarboxamide. 10-Formyltetrahydrofolate + 1-(5'-Phosphoribosyl)-5-amino-4-imidazolecarboxamide <=> Tetrahydrofolate + 1-(5'-Phosphoribosyl)-5-formamido-4-imidazolecarboxamide (R04560, EC 2.1.2.3). Catalysed by phosphoribosylaminoimidazolecarboxamide formyltransferase / IMP cyclohydrolase: purH (BMA10229_A1131).
11. 1-(5'-Phosphoribosyl)-5-formamido-4-imidazolecarboxamide <=> IMP. IMP + H2O <=> 1-(5'-Phosphoribosyl)-5-formamido-4-imidazolecarboxamide (R01127, EC 3.5.4.10). Catalysed by phosphoribosylaminoimidazolecarboxamide formyltransferase / IMP cyclohydrolase: purH.

## Adenine ribonucleotide degradation, AMP => Urate (module M00958, complete in this genome)
1. AMP => IMP. Reaction R00181. No gene is listed for this step.
2. IMP => Inosine. IMP + H2O <=> Inosine + Orthophosphate (R01126, EC 3.1.3.5). Catalysed by 5'/3'-nucleotidase: surE (BMA10229_A0050).
3. From the substrate of step 1: AMP => Adenosine. AMP + H2O <=> Adenosine + Orthophosphate (R00183, EC 3.1.3.5). Catalysed by 5'/3'-nucleotidase: surE.
4. Adenosine => Inosine. Adenosine + H2O <=> Inosine + Ammonia (R01560, EC 3.5.4.4). Catalysed by purine-nucleoside/S-methyl-5'-thioadenosine phosphorylase / adenosine deaminase: BMA10229_A0084.
5. Inosine <=> Hypoxanthine. Inosine + Orthophosphate <=> Hypoxanthine + alpha-D-Ribose 1-phosphate (R01863, EC 2.4.2.1). Catalysed by purine-nucleoside/S-methyl-5'-thioadenosine phosphorylase / adenosine deaminase: BMA10229_A0084.
6. Hypoxanthine => Xanthine. Hypoxanthine + NAD+ + H2O <=> Xanthine + NADH + H+ (R01768, EC 1.17.1.4). Catalysed by xanthine dehydrogenase small subunit: xdhA (BMA10229_A2705); xanthine dehydrogenase large subunit: BMA10229_A2706.
7. Xanthine => Urate. Xanthine + NAD+ + H2O <=> Urate + NADH + H+ (R02103, EC 1.17.1.4). Catalysed by xanthine dehydrogenase small subunit: xdhA; xanthine dehydrogenase large subunit: BMA10229_A2706.

## Guanine ribonucleotide biosynthesis, IMP => GDP,GTP (module M00050, complete in this genome)
1. IMP => Xanthosine 5'-phosphate. IMP + NAD+ + H2O <=> Xanthosine 5'-phosphate + NADH + H+ (R01130, EC 1.1.1.205). Catalysed by IMP dehydrogenase: guaB (BMA10229_A3287).
2. Xanthosine 5'-phosphate => GMP. ATP + Xanthosine 5'-phosphate + Ammonia <=> AMP + Diphosphate + GMP (R01230, EC 6.3.5.2). Catalysed by GMP synthase (glutamine-hydrolysing): guaA (BMA10229_A3290), BMA10229_A1623. Alternatively: ATP + Xanthosine 5'-phosphate + L-Glutamine + H2O <=> AMP + Diphosphate + GMP + L-Glutamate (R01231, EC 6.3.5.2). Catalysed by GMP synthase (glutamine-hydrolysing): guaA, BMA10229_A1623.
3. GMP <=> GDP. ATP + GMP <=> ADP + GDP (R00332, EC 2.7.4.8). Catalysed by guanylate kinase: gmk (BMA10229_A2648).
4. GDP <=> GTP. ATP + GDP <=> ADP + GTP (R00330, EC 2.7.4.6). Catalysed by nucleoside-diphosphate kinase: ndk (BMA10229_A0059).

## Adenine ribonucleotide biosynthesis, IMP => ADP,ATP (module M00049, complete in this genome)
1. IMP => N6-(1,2-Dicarboxyethyl)-AMP. GTP + IMP + L-Aspartate <=> GDP + Orthophosphate + N6-(1,2-Dicarboxyethyl)-AMP (R01135, EC 6.3.4.4). Catalysed by adenylosuccinate synthase: purA (BMA10229_A0073).
2. N6-(1,2-Dicarboxyethyl)-AMP => AMP. N6-(1,2-Dicarboxyethyl)-AMP <=> Fumarate + AMP (R01083, EC 4.3.2.2). Catalysed by adenylosuccinate lyase: purB.
3. AMP <=> ADP. ATP + AMP <=> 2 ADP (R00127, EC 2.7.4.3). Catalysed by adenylate kinase: adk (BMA10229_A1049).
4. ADP <=> ATP. ATP + NDP <=> ADP + Nucleoside triphosphate (R00331, EC 2.7.4.6). Catalysed by nucleoside-diphosphate kinase: ndk.

## Deoxyribonucleotide biosynthesis, ADP/GDP/CDP/UDP => dATP/dGTP/dCTP/dUTP (module M00053, complete in this genome)
1. ADP => dADP. dADP + Thioredoxin disulfide + H2O <=> Thioredoxin + ADP (R02017, EC 1.17.4.1). Catalysed by ribonucleoside-diphosphate reductase alpha chain: nrdA (BMA10229_A1290), BMA10229_1336; ribonucleoside-diphosphate reductase beta chain: nrdB (BMA10229_A1289).
2. dADP <=> dATP. ATP + dADP <=> ADP + dATP (R01137, EC 2.7.4.6). Catalysed by nucleoside-diphosphate kinase: ndk.
3. New starting compound: GDP => dGDP. dGDP + Thioredoxin disulfide + H2O <=> GDP + Thioredoxin (R02019, EC 1.17.4.1). Catalysed by ribonucleoside-diphosphate reductase alpha chain: nrdA, BMA10229_1336; ribonucleoside-diphosphate reductase beta chain: nrdB.
4. dGDP <=> dGTP. ATP + dGDP <=> ADP + dGTP (R01857, EC 2.7.4.6). Catalysed by nucleoside-diphosphate kinase: ndk.
5. New starting compound: CDP => dCDP. dCDP + Thioredoxin disulfide + H2O <=> Thioredoxin + CDP (R02024, EC 1.17.4.1). Catalysed by ribonucleoside-diphosphate reductase alpha chain: nrdA, BMA10229_1336; ribonucleoside-diphosphate reductase beta chain: nrdB.
6. dCDP => dCTP. ATP + dCDP <=> ADP + dCTP (R02326, EC 2.7.4.6). Catalysed by nucleoside-diphosphate kinase: ndk.
7. New starting compound: UDP => dUDP. dUDP + Thioredoxin disulfide + H2O <=> Thioredoxin + UDP (R02018, EC 1.17.4.1). Catalysed by ribonucleoside-diphosphate reductase alpha chain: nrdA, BMA10229_1336; ribonucleoside-diphosphate reductase beta chain: nrdB.
8. dUDP => dUTP. ATP + dUDP <=> ADP + dUTP (R02331, EC 2.7.4.6). Catalysed by nucleoside-diphosphate kinase: ndk.

## Guanine ribonucleotide degradation, GMP => Urate (module M00959, complete in this genome)
1. GMP => Guanosine. GMP + H2O <=> Guanosine + Orthophosphate (R01227, EC 3.1.3.5). Catalysed by 5'/3'-nucleotidase: surE.
2. Guanosine <=> Guanine. Guanosine + Orthophosphate <=> Guanine + alpha-D-Ribose 1-phosphate (R02147, EC 2.4.2.1). Catalysed by purine-nucleoside/S-methyl-5'-thioadenosine phosphorylase / adenosine deaminase: BMA10229_A0084.
3. Guanine => Xanthine. Guanine + H2O <=> Xanthine + Ammonia (R01676, EC 3.5.4.3). Catalysed by guanine deaminase: guaD (BMA10229_A0981).
4. Xanthine => Urate. Reaction R02103 (xdhA, BMA10229_A2706), as in step 7 of module M00958.

## Further reactions
Allantoate <=> Urea. Allantoate + H2O <=> (S)-Ureidoglycolate + Urea (R02422, EC 3.5.3.4). Catalysed by allantoicase: BMA10229_A1237, BMA10229_A3305.
D-Ribose 5-phosphate => 5-Phospho-alpha-D-ribose 1-diphosphate. ATP + D-Ribose 5-phosphate <=> AMP + 5-Phospho-alpha-D-ribose 1-diphosphate (R01049, EC 2.7.6.1). Catalysed by ribose-phosphate pyrophosphokinase: prsA (BMA10229_A1502).
AMP => Adenine. AMP + H2O <=> Adenine + D-Ribose 5-phosphate (R00182, EC 3.2.2.4). Catalysed by AMP nucleosidase: amn (BMA10229_1684).
Adenine => Hypoxanthine. Adenine + H2O <=> Hypoxanthine + Ammonia (R01244, EC 3.5.4.2). Catalysed by adenine deaminase: add (BMA10229_A0979).
Hypoxanthine => IMP. IMP + Diphosphate <=> Hypoxanthine + 5-Phospho-alpha-D-ribose 1-diphosphate (R01132, EC 2.4.2.8). Catalysed by hypoxanthine phosphoribosyltransferase: BMA10229_A1296.
dAMP <=> dADP. ATP + dAMP <=> ADP + dADP (R01547, EC 2.7.4.3). Catalysed by adenylate kinase: adk.
dAMP <=> Deoxyadenosine. dAMP + H2O <=> Deoxyadenosine + Orthophosphate (R02088, EC 3.1.3.5). Catalysed by 5'/3'-nucleotidase: surE.
Adenosine <=> AMP. ATP + Adenosine <=> ADP + AMP (R00185, EC 2.7.1.20). Catalysed by adenosine kinase: BMA10229_A1286.
Adenosine <=> Adenine. Adenosine + Orthophosphate <=> Adenine + alpha-D-Ribose 1-phosphate (R01561, EC 2.4.2.1). Catalysed by purine-nucleoside/S-methyl-5'-thioadenosine phosphorylase / adenosine deaminase: BMA10229_A0084.
Xanthine => Xanthosine 5'-phosphate. Xanthosine 5'-phosphate + Diphosphate <=> Xanthine + 5-Phospho-alpha-D-ribose 1-diphosphate (R02142, EC 2.4.2.8). Catalysed by hypoxanthine phosphoribosyltransferase: BMA10229_A1296.
Xanthosine 5'-phosphate => Xanthosine. Xanthosine 5'-phosphate + H2O <=> Xanthosine + Orthophosphate (R02719, EC 3.1.3.5). Catalysed by 5'/3'-nucleotidase: surE.
(S)-Ureidoglycolate <=> Urea + Glyoxylate. (S)-Ureidoglycolate <=> Glyoxylate + Urea (R00776, EC 4.3.2.3). Catalysed by ureidoglycolate lyase: allA (BMA10229_A3306); ureidoglycolate lyase: BMA10229_1748.
Urea => HCO3- + Ammonia. Urea + 2 H2O <=> HCO3- + 2 Ammonia (R13420, EC 3.5.1.5). Catalysed by urease subunit alpha: ureC (BMA10229_A2557); urease subunit beta: ureB (BMA10229_A2558); urease subunit gamma: ureA (BMA10229_A2559).
Carbamoyl phosphate => HCO3- + Ammonia. ATP + Ammonia + HCO3- <=> ADP + Carbamoyl phosphate + H2O (R00150, EC 2.7.2.2). Catalysed by carbamate kinase: arcC (BMA10229_A0246).
P1,P4-Bis(5'-adenosyl)tetraphosphate => ADP. P1,P4-Bis(5'-adenosyl)tetraphosphate + H2O <=> 2 ADP (R00125, EC 3.6.1.41). Catalysed by bis(5'-nucleosyl)-tetraphosphatase (symmetrical): BMA10229_A2752.
ATP => 3',5'-Cyclic AMP. ATP <=> 3',5'-Cyclic AMP + Diphosphate (R00089, EC 4.6.1.1). Catalysed by adenylate cyclase: BMA10229_A2388.
3',5'-Cyclic AMP => AMP. 3',5'-Cyclic AMP + H2O <=> AMP (R00191, EC 3.1.4.53). Catalysed by 3',5'-cyclic-AMP phosphodiesterase: BMA10229_A0659.
ATP => dATP. dATP + Thioredoxin disulfide + H2O <=> ATP + Thioredoxin (R02014, EC 1.17.4.2). Catalysed by ribonucleoside-triphosphate reductase (thioredoxin): nrdD (BMA10229_A2904).
ATP => dATP. ATP + Formate <=> dATP + CO2 + H2O (R11634, EC 1.1.98.6). Catalysed by ribonucleoside-triphosphate reductase (formate): nrdD.
Guanine => GMP. GMP + Diphosphate <=> Guanine + 5-Phospho-alpha-D-ribose 1-diphosphate (R01229, EC 2.4.2.8). Catalysed by hypoxanthine phosphoribosyltransferase: BMA10229_A1296.
dGTP => dGMP. dGTP + H2O <=> dGMP + Diphosphate (R01855, EC 3.6.1.-). Catalysed by XTP/dITP diphosphohydrolase: BMA10229_A2645.
dGMP <=> Deoxyguanosine. dGMP + H2O <=> Deoxyguanosine + Orthophosphate (R01968, EC 3.1.3.5). Catalysed by 5'/3'-nucleotidase: surE.
dGMP <=> dGDP. ATP + dGMP <=> ADP + dGDP (R02090, EC 2.7.4.8). Catalysed by guanylate kinase: gmk.
N6-Succino-2-amino-2'-deoxyadenylate => dZMP. N6-Succino-2-amino-2'-deoxyadenylate <=> dZMP + Fumarate (R12851, EC 4.3.2.2). Catalysed by adenylosuccinate lyase: purB.
dZMP => dZDP. dZMP + ATP <=> dZDP + ADP (R12852, EC 2.7.4.8). Catalysed by guanylate kinase: gmk.
dZDP => dZTP. dZDP + ATP <=> dZTP + ADP (R12853, EC 2.7.4.6). Catalysed by nucleoside-diphosphate kinase: ndk.
dGTP => Deoxyguanosine. dGTP + H2O <=> Deoxyguanosine + Triphosphate (R01856, EC 3.1.5.1). Catalysed by dGTPase: BMA10229_A1759.
GTP => Guanosine 3'-diphosphate 5'-triphosphate. ATP + GTP <=> AMP + Guanosine 3'-diphosphate 5'-triphosphate (R00429, EC 2.7.6.5). Catalysed by GTP pyrophosphokinase: BMA10229_A0204; GTP diphosphokinase / guanosine-3',5'-bis(diphosphate) 3'-diphosphatase: BMA10229_A2650.
Guanosine 3'-diphosphate 5'-triphosphate <=> Guanosine 3',5'-bis(diphosphate). Guanosine 3'-diphosphate 5'-triphosphate + H2O <=> Guanosine 3',5'-bis(diphosphate) + Orthophosphate (R03409, EC 3.6.1.11, 3.6.1.40). Catalysed by exopolyphosphatase / guanosine-5'-triphosphate,3'-diphosphate pyrophosphatase: ppx (BMA10229_A0569).
Guanosine 3',5'-bis(diphosphate) <=> GDP. Guanosine 3',5'-bis(diphosphate) + H2O <=> GDP + Diphosphate (R00336, EC 3.1.7.2). Catalysed by GTP diphosphokinase / guanosine-3',5'-bis(diphosphate) 3'-diphosphatase: BMA10229_A2650.
GTP => 3',5'-Cyclic GMP. GTP <=> 3',5'-Cyclic GMP + Diphosphate (R00434, EC 4.6.1.1). Catalysed by adenylate cyclase: BMA10229_A2388.
GTP => dGTP. dGTP + Thioredoxin disulfide + H2O <=> GTP + Thioredoxin (R02020, EC 1.17.4.2). Catalysed by ribonucleoside-triphosphate reductase (thioredoxin): nrdD.
GTP => dGTP. GTP + Formate <=> dGTP + CO2 + H2O (R11633, EC 1.1.98.6). Catalysed by ribonucleoside-triphosphate reductase (formate): nrdD.
IDP <=> ITP. ATP + IDP <=> ADP + ITP (R00722, EC 2.7.4.6). Catalysed by nucleoside-diphosphate kinase: ndk.
ITP => IMP. ITP + H2O <=> IMP + Diphosphate (R00720, EC 3.6.1.66). Catalysed by XTP/dITP diphosphohydrolase: BMA10229_A2645.
ADP-ribose => D-Ribose 5-phosphate. ADP-ribose + H2O <=> AMP + D-Ribose 5-phosphate (R01054, EC 3.6.1.13, 3.6.1.-). Catalysed by ADP-ribose diphosphatase: BMA10229_A0722.
alpha-D-Ribose 1-phosphate <=> D-Ribose 5-phosphate (R01057, EC 5.4.2.2). Catalysed by phosphomannomutase / phosphoglucomutase: BMA10229_A2550.
XTP => Xanthosine 5'-phosphate. XTP + H2O <=> Xanthosine 5'-phosphate + Diphosphate (R02720, EC 3.6.1.66). Catalysed by XTP/dITP diphosphohydrolase: BMA10229_A2645.
dIDP <=> dITP. ATP + dIDP <=> ADP + dITP (R03530, EC 2.7.4.6). Catalysed by nucleoside-diphosphate kinase: ndk.
dITP => 2'-Deoxyinosine 5'-phosphate. dITP + H2O <=> 2'-Deoxyinosine 5'-phosphate + Diphosphate (R03531, EC 3.6.1.66). Catalysed by XTP/dITP diphosphohydrolase: BMA10229_A2645.
2',3'-Cyclic AMP => 3'-AMP. 2',3'-Cyclic AMP + H2O <=> 3'-AMP (R03537, EC 3.1.4.16). Catalysed by 2',3'-cyclic-nucleotide 2'-phosphodiesterase / 3'-nucleotidase: cpdB (BMA10229_A1360).
3'-AMP => Adenosine. 3'-AMP + H2O <=> Adenosine + Orthophosphate (R01562, EC 3.1.3.6). Catalysed by 2',3'-cyclic-nucleotide 2'-phosphodiesterase / 3'-nucleotidase: cpdB; 5'/3'-nucleotidase: surE.
2',3'-Cyclic GMP => Guanosine 3'-phosphate. 2',3'-Cyclic GMP + H2O <=> Guanosine 3'-phosphate (R05135, EC 3.1.4.16). Catalysed by 2',3'-cyclic-nucleotide 2'-phosphodiesterase / 3'-nucleotidase: cpdB.
Guanosine 3'-phosphate => Guanosine. Guanosine 3'-phosphate + H2O <=> Guanosine + Orthophosphate (R02148, EC 3.1.3.6). Catalysed by 2',3'-cyclic-nucleotide 2'-phosphodiesterase / 3'-nucleotidase: cpdB; 5'/3'-nucleotidase: surE.
Sulfate => Adenylyl sulfate. ATP + Sulfate <=> Diphosphate + Adenylyl sulfate (R00529, EC 2.7.7.4). Catalysed by sulfate adenylyltransferase subunit 1: cysN (BMA10229_A2941); sulfate adenylyltransferase subunit 2: cysD-1 (BMA10229_A2940), cysD-2 (BMA10229_A3189).
Adenylyl sulfate => 3'-Phosphoadenylyl sulfate. ATP + Adenylyl sulfate <=> ADP + 3'-Phosphoadenylyl sulfate (R00509, EC 2.7.1.25). Catalysed by adenylylsulfate kinase: cysC-1 (BMA10229_A2912), BMA10229_A3172.

## Modules complete in this genome
De novo purine biosynthesis, PRPP + glutamine => IMP (M00048)
Adenine ribonucleotide biosynthesis, IMP => ADP,ATP (M00049)
Guanine ribonucleotide biosynthesis, IMP => GDP,GTP (M00050)
Deoxyribonucleotide biosynthesis, ADP/GDP/CDP/UDP => dATP/dGTP/dCTP/dUTP (M00053)
PRPP biosynthesis, ribose-5P => PRPP (M00005)
Guanine ribonucleotide degradation, GMP => Urate (M00959)
Adenine ribonucleotide degradation, AMP => Urate (M00958)
